# Nicotinate and nicotinamide metabolism - Acinetobacter sp. Ac-14
KEGG pathway acic00760
Organism: Acinetobacter sp. Ac-14 (Prokaryotes > Bacteria > other Gammaproteobacteria > Acinetobacter)
Projected from a reference pathway through KEGG orthologs, so not all of it need apply to this organism.
Only part of this genome's gene assignments is listed here.
Class: Metabolism > Metabolism of cofactors and vitamins

NAD biosynthesis, aspartate => quinolinate => NAD (module M00115, partly present)
1) L-Aspartate => Iminoaspartate. L-Aspartate + Oxygen <=> Iminoaspartate + Hydrogen peroxide (R00481, EC 1.4.3.16). Catalysed by L-aspartate oxidase: nadB (IOD65_05965).
2) Iminoaspartate => Quinolinate. Quinolinate + 2 H2O + Orthophosphate <=> Iminoaspartate + Glycerone phosphate (R04292, EC 2.5.1.72). Catalysed by quinolinate synthase: nadA (IOD65_16245).
3) Quinolinate => Nicotinate D-ribonucleotide. Nicotinate D-ribonucleotide + Diphosphate + CO2 <=> Quinolinate + 5-Phospho-alpha-D-ribose 1-diphosphate (R03348, EC 2.4.2.19). Catalysed by nicotinate-nucleotide pyrophosphorylase (carboxylating): IOD65_00625.
4) Nicotinate D-ribonucleotide <=> Deamino-NAD+. Reaction R03005.
5) Deamino-NAD+ => NAD+. Reaction R00189 or R00257.

Further reactions
* Nicotinate D-ribonucleotide <=> Nicotinate. Nicotinate D-ribonucleotide + Diphosphate + ADP + Orthophosphate <=> Nicotinate + 5-Phospho-alpha-D-ribose 1-diphosphate + ATP + H2O + H+ (R01724, EC 6.3.4.21). Catalysed by nicotinate phosphoribosyltransferase: pncB (IOD65_01510).
* Nicotinate D-ribonucleotide => Nicotinate D-ribonucleoside. Nicotinate D-ribonucleotide + H2O <=> Nicotinate D-ribonucleoside + Orthophosphate (R03346, EC 3.1.3.5). Catalysed by 5'/3'-nucleotidase: surE (IOD65_06435).
* Deamino-NAD+ => Nicotinate D-ribonucleotide. Deamino-NAD+ + H2O <=> AMP + Nicotinate D-ribonucleotide (R03004, EC 3.6.1.22, 3.6.1.9). Catalysed by NAD+ diphosphatase: nudC (IOD65_04685), nudC (IOD65_14360); nucleoside triphosphate diphosphatase: mazG (IOD65_16650).
* Nicotinamide => Nicotinate. Nicotinamide + H2O <=> Nicotinate + Ammonia (R01268, EC 3.5.1.19). Catalysed by nicotinamidase/pyrazinamidase: pncA (IOD65_01275).
* NAD+ => Nicotinamide D-ribonucleotide. NAD+ + H2O <=> AMP + Nicotinamide D-ribonucleotide (R00103, EC 3.6.1.22, 3.6.1.9). Catalysed by NAD+ diphosphatase: nudC; nucleoside triphosphate diphosphatase: mazG.
* NAD+ <=> NADP+. NADPH + NAD+ <=> NADP+ + NADH (R00112, EC 1.6.1.1). Catalysed by NAD(P) transhydrogenase: sthA (IOD65_06810).
* Nicotinamide D-ribonucleotide => Nicotinamide-beta-riboside. Nicotinamide D-ribonucleotide + H2O <=> Nicotinamide-beta-riboside + Orthophosphate (R02323, EC 3.1.3.5). Catalysed by 5'/3'-nucleotidase: surE.
